One subsystem of AGORA2 Campylobacter coli BIGS0003, a genome-scale metabolic model of Campylobacter coli BIGS0003, version 2.01: 99 reactions and 6 genes.

1. 2-methylpropionyl-ACPmalonyl-[acyl-carrier-protein] C-acyltransferase (decarboxylating), EC 2.3.1.41
   2-methylpropionyl-ACP,isobutyryl-ACP + H+ + Malonyl-[acyl-carrier protein] → 4-methyl-3-oxo-pentanoyl-ACP + acyl carrier protein + CO2  (cytosol)
   Genes: IC04_RS0105195 and IC04_RS0103060

2. 4-methyl-3-oxo-pentanoyl-ACPNADP+ oxidoreductase, EC 1.1.1.100
   4-methyl-3-oxo-pentanoyl-ACP + H+ + NADPH ⇌ 4-methyl-3-hydroxy-pentanoyl-ACP + NADP+  (cytosol)
   Genes: IC04_RS0107810 or IC04_RS0105215

3. 3-methylbutanoyl-ACPmalonyl-[acyl-carrier-protein] C-acyltransferase (decarboxylating), EC 2.3.1.41
   3-methylbutanoyl-ACP,isovaleryl-ACP + H+ + Malonyl-[acyl-carrier protein] → 5-methyl-3-oxo-hexanoyl-ACP + acyl carrier protein + CO2  (cytosol)
   Genes: IC04_RS0105195 and IC04_RS0103060

4. 5-methyl-3-oxo-hexanoyl-ACPNADP+ oxidoreductase, EC 1.1.1.100
   5-methyl-3-oxo-hexanoyl-ACP + H+ + NADPH ⇌ 5-methyl-3-hydroxy-hexanoyl-ACP + NADP+  (cytosol)
   Genes: IC04_RS0105215 or IC04_RS0107810

5. 5-methyl-3-hydroxy-hexanoyl-ACP hydro-lyase, EC 4.2.1.59
   5-methyl-3-hydroxy-hexanoyl-ACP → 5-methyl-trans-hex-2-enoyl-ACP + H2O  (cytosol)

6. 5-methyl-trans-hex-2-enoyl-ACPNAD+ oxidoreductase (A-specific), EC 1.3.1.9
   5-methyl-trans-hex-2-enoyl-ACP + H+ + NADH → 5-methyl-hexanoyl-ACP + NAD+  (cytosol)
   Genes: IC04_RS0102035

7. 5-methyl-hexanoyl-ACPmalonyl-[acyl-carrier-protein] C-acyltransferase (decarboxylating), EC 2.3.1.41
   5-methyl-hexanoyl-ACP + H+ + Malonyl-[acyl-carrier protein] → 7-methyl-3-oxo-octanoyl-ACP + acyl carrier protein + CO2  (cytosol)
   Genes: IC04_RS0105195 and IC04_RS0103060

8. 7-methyl-3-oxo-octanoyl-ACPNADP+ oxidoreductase, EC 1.1.1.100
   7-methyl-3-oxo-octanoyl-ACP + H+ + NADPH ⇌ 7-methyl-3-hydroxy-octanoyl-ACP + NADP+  (cytosol)
   Genes: IC04_RS0105215 or IC04_RS0107810

9. 7-methyl-3-hydroxy-octanoyl-ACP hydro-lyase, EC 4.2.1.59
   7-methyl-3-hydroxy-octanoyl-ACP → 7-methyl-trans-oct-2-enoyl-ACP + H2O  (cytosol)

10. 7-methyl-trans-oct-2-enoyl-ACPNAD+ oxidoreductase (A-specific), EC 1.3.1.9
   7-methyl-trans-oct-2-enoyl-ACP + H+ + NADH → 7-methyl-octanoyl-ACP + NAD+  (cytosol)
   Genes: IC04_RS0102035

11. 7-methyl-octanoyl-ACPmalonyl-[acyl-carrier-protein] C-acyltransferase (decarboxylating), EC 2.3.1.41
   7-methyl-octanoyl-ACP + H+ + Malonyl-[acyl-carrier protein] → 9-methyl-3-oxo-decanoyl-ACP + acyl carrier protein + CO2  (cytosol)
   Genes: IC04_RS0105195 and IC04_RS0103060

12. 9-methyl-3-oxo-decanoyl-ACPNADP+ oxidoreductase, EC 1.1.1.100
   9-methyl-3-oxo-decanoyl-ACP + H+ + NADPH ⇌ 9-methyl-3-hydroxy-decanoyl-ACP + NADP+  (cytosol)
   Genes: IC04_RS0105215 or IC04_RS0107810

13. 9-methyl-3-hydroxy-decanoyl-ACP hydro-lyase, EC 4.2.1.59
   9-methyl-3-hydroxy-decanoyl-ACP → 9-methyl-trans-dec-2-enoyl-ACP + H2O  (cytosol)

14. 9-methyl-trans-dec-2-enoyl-ACPNAD+ oxidoreductase (A-specific), EC 1.3.1.9
   9-methyl-trans-dec-2-enoyl-ACP + H+ + NADH → 9-methyl-decanoyl-ACP + NAD+  (cytosol)
   Genes: IC04_RS0102035

15. 9-methyl-decanoyl-ACPmalonyl-[acyl-carrier-protein] C-acyltransferase (decarboxylating), EC 2.3.1.41
   9-methyl-decanoyl-ACP + H+ + Malonyl-[acyl-carrier protein] → 11-methyl-3-oxo-dodecanoyl-ACP + acyl carrier protein + CO2  (cytosol)
   Genes: IC04_RS0105195 and IC04_RS0103060

16. 11-methyl-3-oxo-dodecanoyl-ACPNADP+ oxidoreductase, EC 1.1.1.100
   11-methyl-3-oxo-dodecanoyl-ACP + H+ + NADPH ⇌ 11-methyl-3-hydroxy-dodecanoyl-ACP + NADP+  (cytosol)
   Genes: IC04_RS0107810 or IC04_RS0105215

17. 11-methyl-3-hydroxy-dodecanoyl-ACP hydro-lyase, EC 4.2.1.59
   11-methyl-3-hydroxy-dodecanoyl-ACP → 11-methyl-trans-dodec-2-enoyl-ACP + H2O  (cytosol)

18. 11-methyl-trans-dodec-2-enoyl-ACPNAD+ oxidoreductase (A-specific), EC 1.3.1.9
   11-methyl-trans-dodec-2-enoyl-ACP + H+ + NADH → 11-methyl-dodecanoyl-ACP + NAD+  (cytosol)
   Genes: IC04_RS0102035

19. 11-methyl-dodecanoyl-ACPmalonyl-[acyl-carrier-protein] C-acyltransferase (decarboxylating), EC 2.3.1.41
   11-methyl-dodecanoyl-ACP + H+ + Malonyl-[acyl-carrier protein] → 13-methyl-3-oxo-tetra-decanoyl-ACP + acyl carrier protein + CO2  (cytosol)
   Genes: IC04_RS0105195 and IC04_RS0103060

20. 13-methyl-3-oxo-tetra-decanoyl-ACPNADP+ oxidoreductase, EC 1.1.1.100
   13-methyl-3-oxo-tetra-decanoyl-ACP + H+ + NADPH ⇌ 13-methyl-3-hydroxy-tetra-decanoyl-ACP + NADP+  (cytosol)
   Genes: IC04_RS0107810 or IC04_RS0105215

21. 13-methyl-3-hydroxy-tetra-decanoyl-ACP hydro-lyase, EC 4.2.1.59
   13-methyl-3-hydroxy-tetra-decanoyl-ACP → 13-methyl-trans-tetra-dec-2-enoyl-ACP + H2O  (cytosol)

22. 13-methyl-trans-tetra-dec-2-enoyl-ACPNAD+ oxidoreductase (A-specific), EC 1.3.1.9
   13-methyl-trans-tetra-dec-2-enoyl-ACP + H+ + NADH → 13-methyl-tetra-decanoyl-ACP + NAD+  (cytosol)
   Genes: IC04_RS0102035

23. 13-methyl-tetra-decanoyl-ACPmalonyl-[acyl-carrier-protein] C-acyltransferase (decarboxylating), EC 2.3.1.41
   13-methyl-tetra-decanoyl-ACP + H+ + Malonyl-[acyl-carrier protein] → 15-methyl-3-oxo-hexa-decanoyl-ACP + acyl carrier protein + CO2  (cytosol)
   Genes: IC04_RS0105195 and IC04_RS0103060

24. 15-methyl-3-oxo-hexa-decanoyl-ACPNADP+ oxidoreductase, EC 1.1.1.100
   15-methyl-3-oxo-hexa-decanoyl-ACP + H+ + NADPH ⇌ 15-methyl-3-hydroxy-hexa-decanoyl-ACP + NADP+  (cytosol)
   Genes: IC04_RS0105215 or IC04_RS0107810

25. 15-methyl-3-hydroxy-hexa-decanoyl-ACP hydro-lyase, EC 4.2.1.59
   15-methyl-3-hydroxy-hexa-decanoyl-ACP → 15-methyl-trans-hexa-dec-2-enoyl-ACP + H2O  (cytosol)

26. 15-methyl-trans-hexa-dec-2-enoyl-ACPNAD+ oxidoreductase (A-specific), EC 1.3.1.9
   15-methyl-trans-hexa-dec-2-enoyl-ACP + H+ + NADH → 15-methyl-hexa-decanoyl-ACP + NAD+  (cytosol)
   Genes: IC04_RS0102035

27. 4-methyl-3-oxo-hexanoyl-ACPmalonyl-[acyl-carrier-protein] C-acyltransferase (decarboxylating), EC 2.3.1.41
   2-methylbutanoyl-ACP,2-methylbutyryl-ACP + H+ + Malonyl-[acyl-carrier protein] → 4-methyl-3-oxo-hexanoyl-ACP + acyl carrier protein + CO2  (cytosol)
   Genes: IC04_RS0105195 and IC04_RS0103060

28. 4-methyl-3-oxo-hexanoyl-ACPNADP+ oxidoreductase, EC 1.1.1.100
   4-methyl-3-oxo-hexanoyl-ACP + H+ + NADPH ⇌ 4-methyl-3-hydroxy-hexanoyl-ACP + NADP+  (cytosol)
   Genes: IC04_RS0105215 or IC04_RS0107810

29. 4-methyl-3-hydroxy-hexanoyl-ACP hydro-lyase, EC 4.2.1.59
   4-methyl-3-hydroxy-hexanoyl-ACP → 4-methyl-trans-hex-2-enoyl-ACP + H2O  (cytosol)

30. 4-methyl-trans-hex-2-enoyl-ACPNAD+ oxidoreductase (A-specific), EC 1.3.1.9
   4-methyl-trans-hex-2-enoyl-ACP + H+ + NADH → 4-methyl-hexanoyl-ACP + NAD+  (cytosol)
   Genes: IC04_RS0102035

31. 4-methyl-hexanoyl-ACPmalonyl-[acyl-carrier-protein] C-acyltransferase (decarboxylating), EC 2.3.1.41
   4-methyl-hexanoyl-ACP + H+ + Malonyl-[acyl-carrier protein] → 6-methyl-3-oxo-octanoyl-ACP + acyl carrier protein + CO2  (cytosol)
   Genes: IC04_RS0105195 and IC04_RS0103060

32. 6-methyl-3-oxo-octanoyl-ACPNADP+ oxidoreductase, EC 1.1.1.100
   6-methyl-3-oxo-octanoyl-ACP + H+ + NADPH ⇌ 6-methyl-3-hydroxy-octanoyl-ACP + NADP+  (cytosol)
   Genes: IC04_RS0107810 or IC04_RS0105215

33. 6-methyl-3-hydroxy-octanoyl-ACP hydro-lyase, EC 4.2.1.59
   6-methyl-3-hydroxy-octanoyl-ACP → 6-methyl-trans-oct-2-enoyl-ACP + H2O  (cytosol)

34. 6-methyl-trans-oct-2-enoyl-ACPNAD+ oxidoreductase (A-specific), EC 1.3.1.9
   6-methyl-trans-oct-2-enoyl-ACP + H+ + NADH → 6-methyl-octanoyl-ACP + NAD+  (cytosol)
   Genes: IC04_RS0102035

35. 6-methyl-octanoyl-ACPmalonyl-[acyl-carrier-protein] C-acyltransferase (decarboxylating), EC 2.3.1.41
   6-methyl-octanoyl-ACP + H+ + Malonyl-[acyl-carrier protein] → 8-methyl-3-oxo-decanoyl-ACP + acyl carrier protein + CO2  (cytosol)
   Genes: IC04_RS0105195 and IC04_RS0103060

36. 8-methyl-3-oxo-decanoyl-ACPNADP+ oxidoreductase, EC 1.1.1.100
   8-methyl-3-oxo-decanoyl-ACP + H+ + NADPH ⇌ 8-methyl-3-hydroxy-decanoyl-ACP + NADP+  (cytosol)
   Genes: IC04_RS0105215 or IC04_RS0107810

37. 8-methyl-3-hydroxy-decanoyl-ACP hydro-lyase, EC 4.2.1.59
   8-methyl-3-hydroxy-decanoyl-ACP → 8-methyl-trans-dec-2-enoyl-ACP + H2O  (cytosol)

38. 8-methyl-trans-dec-2-enoyl-ACPNAD+ oxidoreductase (A-specific), EC 1.3.1.9
   8-methyl-trans-dec-2-enoyl-ACP + H+ + NADH → 8-methyl-decanoyl-ACP + NAD+  (cytosol)
   Genes: IC04_RS0102035

39. 8-methyl-decanoyl-ACPmalonyl-[acyl-carrier-protein] C-acyltransferase (decarboxylating), EC 2.3.1.41
   8-methyl-decanoyl-ACP + H+ + Malonyl-[acyl-carrier protein] → 10-methyl-3-oxo-dodecanoyl-ACP + acyl carrier protein + CO2  (cytosol)
   Genes: IC04_RS0103060 and IC04_RS0105195

40. 10-methyl-3-oxo-dodecanoyl-ACPNADP+ oxidoreductase, EC 1.1.1.100
   10-methyl-3-oxo-dodecanoyl-ACP + H+ + NADPH ⇌ 10-methyl-3-hydroxy-dodecanoyl-ACP + NADP+  (cytosol)
   Genes: IC04_RS0105215 or IC04_RS0107810

41. 10-methyl-3-hydroxy-dodecanoyl-ACP hydro-lyase, EC 4.2.1.59
   10-methyl-3-hydroxy-dodecanoyl-ACP → 10-methyl-trans-dodec-2-enoyl-ACP + H2O  (cytosol)

42. 10-methyl-trans-dodec-2-enoyl-ACPNAD+ oxidoreductase (A-specific), EC 1.3.1.9
   10-methyl-trans-dodec-2-enoyl-ACP + H+ + NADH → 10-methyl-dodecanoyl-ACP + NAD+  (cytosol)
   Genes: IC04_RS0102035

43. 10-methyl-dodecanoyl-ACPmalonyl-[acyl-carrier-protein] C-acyltransferase (decarboxylating), EC 2.3.1.41
   10-methyl-dodecanoyl-ACP + H+ + Malonyl-[acyl-carrier protein] → 12-methyl-3-oxo-tetra-decanoyl-ACP + acyl carrier protein + CO2  (cytosol)
   Genes: IC04_RS0103060 and IC04_RS0105195

44. 12-methyl-3-oxo-tetra-decanoyl-ACPNADP+ oxidoreductase, EC 1.1.1.100
   12-methyl-3-oxo-tetra-decanoyl-ACP + H+ + NADPH ⇌ 12-methyl-3-hydroxy-tetra-decanoyl-ACP + NADP+  (cytosol)
   Genes: IC04_RS0107810 or IC04_RS0105215

45. 12-methyl-3-hydroxy-tetra-decanoyl-ACP hydro-lyase, EC 4.2.1.59
   12-methyl-3-hydroxy-tetra-decanoyl-ACP → 12-methyl-trans-tetra-dec-2-enoyl-ACP + H2O  (cytosol)

46. 12-methyl-trans-tetra-dec-2-enoyl-ACPNAD+ oxidoreductase (A-specific), EC 1.3.1.9
   12-methyl-trans-tetra-dec-2-enoyl-ACP + H+ + NADH → 12-methyl-tetra-decanoyl-ACP + NAD+  (cytosol)
   Genes: IC04_RS0102035

47. 12-methyl-tetra-decanoyl-ACPmalonyl-[acyl-carrier-protein] C-acyltransferase (decarboxylating), EC 2.3.1.41
   12-methyl-tetra-decanoyl-ACP + H+ + Malonyl-[acyl-carrier protein] → 14-methyl-3-oxo-hexa-decanoyl-ACP + acyl carrier protein + CO2  (cytosol)
   Genes: IC04_RS0103060 and IC04_RS0105195

48. 14-methyl-3-oxo-hexa-decanoyl-ACPNADP+ oxidoreductase, EC 1.1.1.100
   14-methyl-3-oxo-hexa-decanoyl-ACP + H+ + NADPH ⇌ 14-methyl-3-hydroxy-hexa-decanoyl-ACP + NADP+  (cytosol)
   Genes: IC04_RS0107810 or IC04_RS0105215

49. 14-methyl-3-hydroxy-hexa-decanoyl-ACP hydro-lyase, EC 4.2.1.59
   14-methyl-3-hydroxy-hexa-decanoyl-ACP → 14-methyl-trans-hexa-dec-2-enoyl-ACP + H2O  (cytosol)

50. 14-methyl-trans-hexa-dec-2-enoyl-ACPNAD+ oxidoreductase (A-specific), EC 1.3.1.9
   14-methyl-trans-hexa-dec-2-enoyl-ACP + H+ + NADH → 14-methyl-hexa-decanoyl-ACP + NAD+  (cytosol)
   Genes: IC04_RS0102035

51. 10-methyl-trans-undec-2-enoyl-ACPNAD+ oxidoreductase (A-specific), EC 1.3.1.9
   10-methyl-trans-undec-2-enoyl-ACP + H+ + NADH → 10-methyl-undecanoyl-ACP + NAD+  (cytosol)
   Genes: IC04_RS0102035

52. 10-methyl-undecanoyl-ACPmalonyl-[acyl-carrier-protein] C-acyltransferase (decarboxylating), EC 2.3.1.41
   10-methyl-undecanoyl-ACP + H+ + Malonyl-[acyl-carrier protein] → 12-methyl-3-oxo-tridecanoyl-ACP + acyl carrier protein + CO2  (cytosol)
   Genes: IC04_RS0103060 and IC04_RS0105195

53. 12-methyl-3-oxo-tridecanoyl-ACPNADP+ oxidoreductase, EC 1.1.1.100
   12-methyl-3-oxo-tridecanoyl-ACP + H+ + NADPH ⇌ 12-methyl-3-hydroxy-tridecanoyl-ACP + NADP+  (cytosol)
   Genes: IC04_RS0105215 or IC04_RS0107810

54. 12-methyl-trans-tridec-2-enoyl-ACPNAD+ oxidoreductase (A-specific), EC 1.3.1.9
   12-methyl-trans-tridec-2-enoyl-ACP + H+ + NADH → 12-methyl-tridecanoyl-ACP + NAD+  (cytosol)
   Genes: IC04_RS0102035

55. 12-methyl-tridecanoyl-ACPmalonyl-[acyl-carrier-protein] C-acyltransferase (decarboxylating), EC 2.3.1.41
   12-methyl-tridecanoyl-ACP + H+ + Malonyl-[acyl-carrier protein] → 14-methyl-3-oxo-pentadecanoyl-ACP + acyl carrier protein + CO2  (cytosol)
   Genes: IC04_RS0103060 and IC04_RS0105195

56. 14-methyl-3-oxo-pentadecanoyl-ACPNADP+ oxidoreductase, EC 1.1.1.100
   14-methyl-3-oxo-pentadecanoyl-ACP + H+ + NADPH ⇌ 14-methyl-3-hydroxy-pentadecanoyl-ACP + NADP+  (cytosol)
   Genes: IC04_RS0107810 or IC04_RS0105215

57. 14-methyl-trans-pentadec-2-enoyl-ACPNAD+ oxidoreductase (A-specific), EC 1.3.1.9
   14-methyl-trans-pentadec-2-enoyl-ACP + H+ + NADH → 14-methyl-pentadecanoyl-ACP + NAD+  (cytosol)
   Genes: IC04_RS0102035

58. 4-methyl-trans-pent-2-enoyl-ACPNAD+ oxidoreductase (A-specific), EC 1.3.1.9
   4-methyl-trans-pent-2-enoyl-ACP + H+ + NADH → 4-methyl-pentanoyl-ACP + NAD+  (cytosol)
   Genes: IC04_RS0102035

59. 4-methyl-pentanoyl-ACPmalonyl-[acyl-carrier-protein] C-acyltransferase (decarboxylating), EC 2.3.1.41
   4-methyl-pentanoyl-ACP + H+ + Malonyl-[acyl-carrier protein] → 6-methyl-3-oxo-heptanoyl-ACP + acyl carrier protein + CO2  (cytosol)
   Genes: IC04_RS0105195 and IC04_RS0103060

60. 6-methyl-3-oxo-heptanoyl-ACPNADP+ oxidoreductase, EC 1.1.1.100
   6-methyl-3-oxo-heptanoyl-ACP + H+ + NADPH ⇌ 6-methyl-3-hydroxy-heptanoyl-ACP + NADP+  (cytosol)
   Genes: IC04_RS0107810 or IC04_RS0105215

61. 6-methyl-trans-hept-2-enoyl-ACPNAD+ oxidoreductase (A-specific), EC 1.3.1.9
   6-methyl-trans-hept-2-enoyl-ACP + H+ + NADH → 6-methyl-heptanoyl-ACP + NAD+  (cytosol)
   Genes: IC04_RS0102035

62. 6-methyl-heptanoyl-ACPmalonyl-[acyl-carrier-protein] C-acyltransferase (decarboxylating), EC 2.3.1.41
   6-methyl-heptanoyl-ACP + H+ + Malonyl-[acyl-carrier protein] → 8-methyl-3-oxo-nonanoyl-ACP + acyl carrier protein + CO2  (cytosol)
   Genes: IC04_RS0103060 and IC04_RS0105195

63. 8-methyl-3-oxo-nonanoyl-ACPNADP+ oxidoreductase, EC 1.1.1.100
   8-methyl-3-oxo-nonanoyl-ACP + H+ + NADPH ⇌ 8-methyl-3-hydroxy-nonanoyl-ACP + NADP+  (cytosol)
   Genes: IC04_RS0105215 or IC04_RS0107810

64. 8-methyl-trans-non-2-enoyl-ACPNAD+ oxidoreductase (A-specific), EC 1.3.1.9
   8-methyl-trans-non-2-enoyl-ACP + H+ + NADH → 8-methyl-nonanoyl-ACP + NAD+  (cytosol)
   Genes: IC04_RS0102035

65. 8-methyl-nonanoyl-ACPmalonyl-[acyl-carrier-protein] C-acyltransferase (decarboxylating), EC 2.3.1.41
   8-methyl-nonanoyl-ACP + H+ + Malonyl-[acyl-carrier protein] → 10-methyl-3-oxo-undecanoyl-ACP + acyl carrier protein + CO2  (cytosol)
   Genes: IC04_RS0103060 and IC04_RS0105195

66. 10-methyl-3-oxo-undecanoyl-ACPNADP+ oxidoreductase, EC 1.1.1.100
   10-methyl-3-oxo-undecanoyl-ACP + H+ + NADPH ⇌ 10-methyl-3-hydroxy-undecanoyl-ACP + NADP+  (cytosol)
   Genes: IC04_RS0107810 or IC04_RS0105215

67. beta-ketoacyl-ACP synthase, EC 2.3.1.41
   Acetyl-ACP + H+ + Malonyl-[acyl-carrier protein] → acyl carrier protein + Acetoacetyl-ACP + CO2  (cytosol)
   Genes: IC04_RS0105195 and IC04_RS0103060

68. 3-oxoacyl-[acyl-carrier-protein] reductase (n-C4:0), EC 1.1.1.100
   Acetoacetyl-ACP + H+ + NADPH ⇌ (3R)-3-Hydroxyacyl-[acyl-carrier protein] + NADP+  (cytosol)
   Genes: (IC04_RS0107810 or IC04_RS0105215) or WP_002782188.1

69. 3-hydroxyacyl-[acyl-carrier-protein] dehydratase (n-C4:0), EC 4.2.1.59
   (3R)-3-Hydroxyacyl-[acyl-carrier protein] → But-2-enoyl-[acyl-carrier protein] + H2O  (cytosol)

70. enoyl-[acyl-carrier-protein] reductase (NADH) (n-C4:0), EC 1.3.1.9
   But-2-enoyl-[acyl-carrier protein] + H+ + NADH → Butyryl-ACP (n-C4:0ACP) + NAD+  (cytosol)
   Genes: IC04_RS0102035

71. 3-oxoacyl-[acyl-carrier-protein] synthase (n-C6:0), EC 2.3.1.41
   Butyryl-ACP (n-C4:0ACP) + H+ + Malonyl-[acyl-carrier protein] → 3-Oxohexanoyl-[acyl-carrier protein] + acyl carrier protein + CO2  (cytosol)
   Genes: IC04_RS0105195 and IC04_RS0103060

72. 3-oxoacyl-[acyl-carrier-protein] reductase (n-C6:0), EC 1.1.1.100
   3-Oxohexanoyl-[acyl-carrier protein] + H+ + NADPH ⇌ (R)-3-Hydroxyhexanoyl-[acyl-carrier protein] + NADP+  (cytosol)
   Genes: (IC04_RS0107810 or IC04_RS0105215) or WP_002782188.1

73. 3-hydroxyacyl-[acyl-carrier-protein] dehydratase (n-C6:0), EC 4.2.1.59
   (R)-3-Hydroxyhexanoyl-[acyl-carrier protein] → H2O + trans-Hex-2-enoyl-[acyl-carrier protein]  (cytosol)

74. enoyl-[acyl-carrier-protein] reductase (NADH) (n-C6:0), EC 1.3.1.9
   H+ + NADH + trans-Hex-2-enoyl-[acyl-carrier protein] → Hexanoyl-ACP (n-C6:0ACP) + NAD+  (cytosol)
   Genes: IC04_RS0102035

75. 3-oxoacyl-[acyl-carrier-protein] synthase (n-C8:0), EC 2.3.1.41
   H+ + Hexanoyl-ACP (n-C6:0ACP) + Malonyl-[acyl-carrier protein] → 3-Oxooctanoyl-[acyl-carrier protein] + acyl carrier protein + CO2  (cytosol)
   Genes: IC04_RS0103060 and IC04_RS0105195

76. 3-oxoacyl-[acyl-carrier-protein] reductase (n-C8:0), EC 1.1.1.100
   3-Oxooctanoyl-[acyl-carrier protein] + H+ + NADPH ⇌ (R)-3-Hydroxyoctanoyl-[acyl-carrier protein] + NADP+  (cytosol)
   Genes: (IC04_RS0107810 or IC04_RS0105215) or WP_002782188.1

77. 3-hydroxyacyl-[acyl-carrier-protein] dehydratase (n-C8:0), EC 4.2.1.59
   (R)-3-Hydroxyoctanoyl-[acyl-carrier protein] → H2O + trans-Oct-2-enoyl-[acyl-carrier protein]  (cytosol)

78. enoyl-[acyl-carrier-protein] reductase (NADH) (n-C8:0), EC 1.3.1.9
   H+ + NADH + trans-Oct-2-enoyl-[acyl-carrier protein] → NAD+ + Octanoyl-ACP (n-C8:0ACP)  (cytosol)
   Genes: IC04_RS0102035

79. 3-oxoacyl-[acyl-carrier-protein] synthase (n-C10:0), EC 2.3.1.41
   H+ + Malonyl-[acyl-carrier protein] + Octanoyl-ACP (n-C8:0ACP) → 3-Oxodecanoyl-[acyl-carrier protein] + acyl carrier protein + CO2  (cytosol)
   Genes: IC04_RS0103060 and IC04_RS0105195

80. 3-oxoacyl-[acyl-carrier-protein] reductase (n-C10:0), EC 1.1.1.100
   3-Oxodecanoyl-[acyl-carrier protein] + H+ + NADPH ⇌ (R)-3-Hydroxydecanoyl-[acyl-carrier protein] + NADP+  (cytosol)
   Genes: (IC04_RS0105215 or IC04_RS0107810) or WP_002782188.1

81. 3-hydroxyacyl-[acyl-carrier-protein] dehydratase (n-C10:0), EC 4.2.1.59
   (R)-3-Hydroxydecanoyl-[acyl-carrier protein] → H2O + trans-Dec-2-enoyl-[acyl-carrier protein]  (cytosol)

82. enoyl-[acyl-carrier-protein] reductase (NADH) (n-C10:0), EC 1.3.1.9
   H+ + NADH + trans-Dec-2-enoyl-[acyl-carrier protein] → Decanoyl-ACP (n-C10:0ACP) + NAD+  (cytosol)
   Genes: IC04_RS0102035

83. 3-oxoacyl-[acyl-carrier-protein] synthase (n-C12:0), EC 2.3.1.41
   Decanoyl-ACP (n-C10:0ACP) + H+ + Malonyl-[acyl-carrier protein] → 3-Oxododecanoyl-[acyl-carrier protein] + acyl carrier protein + CO2  (cytosol)
   Genes: IC04_RS0103060 and IC04_RS0105195

84. 3-oxoacyl-[acyl-carrier-protein] reductase (n-C12:0), EC 1.1.1.100
   3-Oxododecanoyl-[acyl-carrier protein] + H+ + NADPH ⇌ (R)-3-Hydroxydodecanoyl-[acyl-carrier protein] + NADP+  (cytosol)
   Genes: (IC04_RS0107810 or IC04_RS0105215) or WP_002782188.1

85. 3-hydroxyacyl-[acyl-carrier-protein] dehydratase (n-C12:0), EC 4.2.1.59
   (R)-3-Hydroxydodecanoyl-[acyl-carrier protein] → H2O + trans-Dodec-2-enoyl-[acyl-carrier protein]  (cytosol)

86. enoyl-[acyl-carrier-protein] reductase (NADH) (n-C12:0), EC 1.3.1.9
   H+ + NADH + trans-Dodec-2-enoyl-[acyl-carrier protein] → Dodecanoyl-ACP (n-C12:0ACP) + NAD+  (cytosol)
   Genes: IC04_RS0102035

87. 3-oxoacyl-[acyl-carrier-protein] synthase (n-C14:0), EC 2.3.1.41
   Dodecanoyl-ACP (n-C12:0ACP) + H+ + Malonyl-[acyl-carrier protein] → 3-Oxotetradecanoyl-[acyl-carrier protein] + acyl carrier protein + CO2  (cytosol)
   Genes: IC04_RS0105195 and IC04_RS0103060

88. 3-oxoacyl-[acyl-carrier-protein] reductase (n-C14:0), EC 1.1.1.100
   3-Oxotetradecanoyl-[acyl-carrier protein] + H+ + NADPH ⇌ (R)-3-Hydroxytetradecanoyl-[acyl-carrier protein] + NADP+  (cytosol)
   Genes: (IC04_RS0107810 or IC04_RS0105215) or WP_002782188.1

89. 3-hydroxyacyl-[acyl-carrier-protein] dehydratase (n-C14:0), EC 4.2.1.59
   (R)-3-Hydroxytetradecanoyl-[acyl-carrier protein] → H2O + trans-Tetradec-2-enoyl-[acyl-carrier protein]  (cytosol)

90. enoyl-[acyl-carrier-protein] reductase (NADH) (n-C14:0), EC 1.3.1.9
   H+ + NADH + trans-Tetradec-2-enoyl-[acyl-carrier protein] → Myristoyl-ACP (n-C14:0ACP) + NAD+  (cytosol)
   Genes: IC04_RS0102035

91. 3-oxoacyl-[acyl-carrier-protein] synthase (n-C16:0), EC 2.3.1.41
   H+ + Malonyl-[acyl-carrier protein] + Myristoyl-ACP (n-C14:0ACP) → 3-Oxohexadecanoyl-[acyl-carrier protein] + acyl carrier protein + CO2  (cytosol)
   Genes: IC04_RS0105195 and IC04_RS0103060

92. 3-oxoacyl-[acyl-carrier-protein] reductase (n-C16:0), EC 1.1.1.100
   3-Oxohexadecanoyl-[acyl-carrier protein] + H+ + NADPH ⇌ R-3-hydroxypalmitoyl-[acyl-carrier protein] + NADP+  (cytosol)
   Genes: (IC04_RS0107810 or IC04_RS0105215) or WP_002782188.1

93. 3-hydroxyacyl-[acyl-carrier-protein] dehydratase (n-C16:0), EC 4.2.1.59
   R-3-hydroxypalmitoyl-[acyl-carrier protein] → H2O + trans-Hexadec-2-enoyl-[acyl-carrier protein]  (cytosol)

94. enoyl-[acyl-carrier-protein] reductase (NADH) (n-C16:0), EC 1.3.1.9
   H+ + NADH + trans-Hexadec-2-enoyl-[acyl-carrier protein] → NAD+ + Palmitoyl-ACP (n-C16:0ACP)  (cytosol)
   Genes: IC04_RS0102035

95. 3-oxoacyl-[acyl-carrier-protein] synthase (n-C18:0), EC 2.3.1.41
   H+ + Malonyl-[acyl-carrier protein] + Palmitoyl-ACP (n-C16:0ACP) → 3-Oxooctadecanoyl-[acyl-carrier protein] + acyl carrier protein + CO2  (cytosol)
   Genes: IC04_RS0105195 and IC04_RS0103060

96. 3-oxoacyl-[acyl-carrier-protein] reductase (n-C18:0), EC 1.1.1.100
   3-Oxooctadecanoyl-[acyl-carrier protein] + H+ + NADPH ⇌ (R)-3-Hydroxyoctadecanoyl-[acyl-carrier protein] + NADP+  (cytosol)
   Genes: IC04_RS0105215 or IC04_RS0107810

97. 3-hydroxyacyl-[acyl-carrier-protein] dehydratase (n-C18:0), EC 4.2.1.59
   (R)-3-Hydroxyoctadecanoyl-[acyl-carrier protein] → H2O + trans-octadec-2-enoyl-[acyl-carrier protein]  (cytosol)

98. enoyl-[acyl-carrier-protein] reductase (NADH) (n-C18:0), EC 1.3.1.9
   H+ + NADH + trans-octadec-2-enoyl-[acyl-carrier protein] → NAD+ + Octadecanoyl-ACP (n-C18:0ACP)  (cytosol)
   Genes: IC04_RS0102035

99. Fatty Acid Synthase Polyunsaturated Fatty Acid Biosynthesis, EC 2.3.1.85
   3-Oxostearoyl-ACP + H+ + NADPH → 3-Hydroxystearoyl-ACP + NADP+  (cytosol)
   Genes: WP_002782188.1

Subsystem: Fatty acid synthesis